One subsystem of Andres (Talon-Jost/SynCom), a genome-scale metabolic model of an organism or community that the file does not name: 35 reactions and 35 genes.

1. carbonate hydro-lyase (carbon-dioxide-forming), EC 4.2.1.1
   H+ + H2CO3 <-> H2O + CO2  (cytosol)
   Genes: gnl_DSMZ_unitig_0_quiver_consensus_4526029_4527762 and gnl_DSMZ_unitig_0_quiver_consensus_4532485_4533471 and gnl_DSMZ_unitig_0_quiver_consensus_4536765_4538276

2. Acetyl-CoA:acetyl-CoA C-acetyltransferase, EC 2.3.1.16, 2.3.1.9
   2 Acetyl-CoA <-> CoA + Acetoacetyl-CoA  (cytosol)
   Genes: gnl_DSMZ_unitig_0_quiver_consensus_1513526_1514725 or gnl_DSMZ_unitig_0_quiver_consensus_2000494_2001696 or gnl_DSMZ_unitig_0_quiver_consensus_2124950_2126107 or gnl_DSMZ_unitig_0_quiver_consensus_2321746_2320571 or gnl_DSMZ_unitig_0_quiver_consensus_3199167_3200357 or gnl_DSMZ_unitig_0_quiver_consensus_4998920_4997742

3. (S)-3-Hydroxybutanoyl-CoA:NAD+ oxidoreductase, EC 1.1.1.35
   NAD + (S)-3-Hydroxybutyryl-CoA <-> H+ + NADH + Acetoacetyl-CoA  (cytosol)
   Genes: gnl_DSMZ_unitig_0_quiver_consensus_2001733_2003865 or gnl_DSMZ_unitig_0_quiver_consensus_2122759_2124903

4. 3-oxopropanoate:NADP+ oxidoreductase (CoA-malonylating), EC 1.2.1.18
   NADP + CoA + 3-Oxopropanoate <-> H+ + NADPH + Malonyl-CoA  (cytosol)
   Genes: gnl_DSMZ_unitig_0_quiver_consensus_4062040_4060589 or gnl_DSMZ_unitig_0_quiver_consensus_819213_820655 or gnl_DSMZ_unitig_0_quiver_consensus_839593_841008

5. butanoyl-CoA:acetyl-CoA C-butanoyltransferase, EC 2.3.1.16
   Acetyl-CoA + Butyryl-CoA <-> CoA + 3-Oxohexanoyl-CoA  (cytosol)
   Genes: gnl_DSMZ_unitig_0_quiver_consensus_3199167_3200423

6. (S)-Hydroxyhexanoyl-CoA:NAD+ oxidoreductase, EC 1.1.1.35
   NAD + (S)-Hydroxyhexanoyl-CoA <-> H+ + NADH + 3-Oxohexanoyl-CoA  (cytosol)
   Genes: gnl_DSMZ_unitig_0_quiver_consensus_2001733_2003865 or gnl_DSMZ_unitig_0_quiver_consensus_2122759_2124903

7. (S)-3-Hydroxybutanoyl-CoA hydro-lyase, EC 4.2.1.55
   (S)-3-Hydroxybutyryl-CoA <-> H2O + Crotonyl-CoA  (cytosol)
   Genes: gnl_DSMZ_unitig_0_quiver_consensus_3618203_3617436 or gnl_DSMZ_unitig_0_quiver_consensus_5261290_5261757

8. (3R)-3-Hydroxybutanoyl-CoA hydro-lyase, EC 4.2.1.55
   (R)-3-Hydroxybutanoyl-CoA <-> H2O + Crotonyl-CoA  (cytosol)
   Genes: gnl_DSMZ_unitig_0_quiver_consensus_3618203_3617436 or gnl_DSMZ_unitig_0_quiver_consensus_5261290_5261757

9. rxn03874, EC 4.2.1.55
   H2O + H+ + Crotonyl-CoA <-> 3-Hydroxybutanoyl-CoA  (cytosol)
   Genes: gnl_DSMZ_unitig_0_quiver_consensus_3618203_3617436 or gnl_DSMZ_unitig_0_quiver_consensus_5261290_5261757

10. 3-Hydroxypropionyl-CoA hydro-lyase, EC 4.2.1.17
   3-Hydroxypropanoyl-CoA <-> H2O + Acrylyl-CoA  (cytosol)
   Genes: gnl_DSMZ_unitig_0_quiver_consensus_2001733_2003865 or gnl_DSMZ_unitig_0_quiver_consensus_2122759_2124903 or gnl_DSMZ_unitig_0_quiver_consensus_2864392_2865180

11. propanoyl-CoA:NADP+ 2-oxidoreductase, EC 1.3.1.84
   NADPH + Acrylyl-CoA -> NADP + Propionyl-CoA  (cytosol)
   Genes: gnl_DSMZ_unitig_0_quiver_consensus_2458676_2459650

12. Propanoyl-CoA:carbon-dioxide ligase (ADP-forming), EC 6.4.1.3
   ATP + H2CO3 + Propionyl-CoA -> Phosphate + H+ + ADP + D-methylmalonyl-CoA  (cytosol)
   Genes: (gnl_DSMZ_unitig_0_quiver_consensus_4566761_4568365 or gnl_DSMZ_unitig_0_quiver_consensus_4838445_4840058) and (gnl_DSMZ_unitig_0_quiver_consensus_4569204_4571144 or gnl_DSMZ_unitig_0_quiver_consensus_4842113_4844071)

13. (S)-3-Hydroxyhexadecanoyl-CoA:NAD+ oxidoreductase, EC 1.1.1.35
   NAD + (S)-3-Hydroxyhexadecanoyl-CoA <-> H+ + NADH + 3-Oxopalmitoyl-CoA  (cytosol)
   Genes: gnl_DSMZ_unitig_0_quiver_consensus_2001733_2003865 or gnl_DSMZ_unitig_0_quiver_consensus_2122759_2124903

14. (S)-3-Hydroxydodecanoyl-CoA:NAD+ oxidoreductase, EC 1.1.1.35
   NAD + (S)-3-Hydroxydodecanoyl-CoA <-> H+ + NADH + 3-Oxododecanoyl-CoA  (cytosol)
   Genes: gnl_DSMZ_unitig_0_quiver_consensus_2001733_2003865 or gnl_DSMZ_unitig_0_quiver_consensus_2122759_2124903

15. (S)-Hydroxydecanoyl-CoA:NAD+ oxidoreductase, EC 1.1.1.35
   NAD + (S)-Hydroxydecanoyl-CoA <-> H+ + NADH + 3-Oxodecanoyl-CoA  (cytosol)
   Genes: gnl_DSMZ_unitig_0_quiver_consensus_2001733_2003865 or gnl_DSMZ_unitig_0_quiver_consensus_2122759_2124903

16. (S)-Hydroxyoctanoyl-CoA:NAD+ oxidoreductase, EC 1.1.1.35
   NAD + (S)-Hydroxyoctanoyl-CoA <-> H+ + NADH + 3-Oxooctanoyl-CoA  (cytosol)
   Genes: gnl_DSMZ_unitig_0_quiver_consensus_2001733_2003865 or gnl_DSMZ_unitig_0_quiver_consensus_2122759_2124903

17. 3alpha,7alpha,24-trihydroxy-5beta-cholestanoyl-CoA:NAD+ oxidoreductase, EC 1.1.1.35
   NAD + 3alpha,7alpha,24-Trihydroxy-5beta-cholestanoyl-CoA <-> H+ + NADH + 3alpha,7alpha-Dihydroxy-5beta-24-oxocholestanoyl-CoA  (cytosol)
   Genes: gnl_DSMZ_unitig_0_quiver_consensus_2001733_2003865 or gnl_DSMZ_unitig_0_quiver_consensus_2122759_2124903

18. 3alpha,7alpha,12alpha,24-tetrahydroxy-5beta-cholestanoyl-CoA:NAD+ oxidoreductase, EC 1.1.1.35
   NAD + 3alpha,7alpha,12alpha,24-Tetrahydroxy-5beta-cholestanoyl-CoA <-> H+ + NADH + 3alpha,7alpha,12alpha-Trihydroxy-5beta-24-oxocholestanoyl-CoA  (cytosol)
   Genes: gnl_DSMZ_unitig_0_quiver_consensus_2001733_2003865 or gnl_DSMZ_unitig_0_quiver_consensus_2122759_2124903

19. 3alpha,7alpha,12alpha,24-tetrahydroxy-5beta-cholestanoyl-CoA:NAD+ oxidoreductase, EC 1.1.1.35
   NAD + (24R,25R)-3alpha,7alpha,12alpha,24-Tetrahydroxy-5beta-cholestan-26- oyl-CoA <-> H+ + NADH + 3alpha,7alpha,12alpha-Trihydroxy-5beta-24-oxocholestanoyl-CoA  (cytosol)
   Genes: gnl_DSMZ_unitig_0_quiver_consensus_2001733_2003865 or gnl_DSMZ_unitig_0_quiver_consensus_2122759_2124903

20. (3S)-3-Hydroxyacyl-CoA:NAD+ oxidoreductase, EC 1.1.1.35
   NAD + (Hydroxymethylphenyl)succinyl-CoA <-> H+ + NADH + Benzoylsuccinyl-CoA  (cytosol)
   Genes: gnl_DSMZ_unitig_0_quiver_consensus_2001733_2003865 or gnl_DSMZ_unitig_0_quiver_consensus_2122759_2124903

21. (S)-3-hydroxyacyl-CoA:NAD+ oxidoreductase, EC 1.1.1.35
   H+ + NADH + 3-Oxoadipyl-CoA -> NAD + (3S)-3-Hydroxyadipyl-CoA  (cytosol)
   Genes: gnl_DSMZ_unitig_0_quiver_consensus_2001733_2003865 or gnl_DSMZ_unitig_0_quiver_consensus_2122759_2124903

22. Acetyl-CoA carbon-dioxide ligase, EC 2.1.3.15
   Acetyl-CoA + carboxybiotin -> Malonyl-CoA + BIOT  (cytosol)
   Genes: gnl_DSMZ_unitig_0_quiver_consensus_1344597_1345535 and gnl_DSMZ_unitig_0_quiver_consensus_2219596_2220456

23. (3S)-3-Hydroxyacyl-CoA:NAD+ oxidoreductase, EC 1.1.1.35
   NAD + (S)-3-Hydroxyacyl-CoA <-> H+ + NADH + 3-Oxoacyl-CoA  (cytosol)
   Genes: gnl_DSMZ_unitig_0_quiver_consensus_2001733_2003865 or gnl_DSMZ_unitig_0_quiver_consensus_2122759_2124903

24. (S)-3-Hydroxytetradecanoyl-CoA:NAD+ oxidoreductase, EC 1.1.1.35
   H+ + NADH + 3-Oxotetradecanoyl-CoA -> NAD + (S)-3-Hydroxytetradecanoyl-CoA  (cytosol)
   Genes: gnl_DSMZ_unitig_0_quiver_consensus_2001733_2003865 or gnl_DSMZ_unitig_0_quiver_consensus_2122759_2124903

25. rxn07680, EC 1.1.1.35
   NAD + 3-Hydroxy-OPC8-CoA <-> H+ + NADH + 3-Oxo-OPC8-CoA  (cytosol)
   Genes: gnl_DSMZ_unitig_0_quiver_consensus_2001733_2003865 or gnl_DSMZ_unitig_0_quiver_consensus_2122759_2124903

26. rxn07684, EC 1.1.1.35
   NAD + 3-Hydroxy-OPC6-CoA <-> H+ + NADH + 3-Oxo-OPC6-CoA  (cytosol)
   Genes: gnl_DSMZ_unitig_0_quiver_consensus_2001733_2003865 or gnl_DSMZ_unitig_0_quiver_consensus_2122759_2124903

27. rxn07688, EC 1.1.1.35
   NAD + 3-Hydroxy-OPC4-CoA <-> H+ + NADH + 3-Oxo-OPC4-CoA  (cytosol)
   Genes: gnl_DSMZ_unitig_0_quiver_consensus_2001733_2003865 or gnl_DSMZ_unitig_0_quiver_consensus_2122759_2124903

28. 3-hydroxy-5-methylhex-4-enoyl-CoA:NAD+ oxidoreductase, EC 1.1.1.35
   NAD + 3-Hydroxy-5-methylhex-4-enoyl-CoA <-> H+ + NADH + 5-Methyl-3-oxo-4-hexenoyl-CoA  (cytosol)
   Genes: gnl_DSMZ_unitig_0_quiver_consensus_2001733_2003865 or gnl_DSMZ_unitig_0_quiver_consensus_2122759_2124903

29. 3-hydroxyacyl-CoA dehydrogenase (3-oxooctadecanoyl-CoA), EC 1.1.1.35
   NAD + (S)-3-Hydroxyoctadecanoyl-CoA -> H+ + NADH + 3-Oxostearoyl-CoA  (cytosol)
   Genes: gnl_DSMZ_unitig_0_quiver_consensus_2001733_2003865 or gnl_DSMZ_unitig_0_quiver_consensus_2122759_2124903

30. butanoyl-CoA:carbon-dioxide ligase (ADP-forming), EC 6.4.1.3
   4 H+ + ATP + H2CO3 + Butyryl-CoA -> Phosphate + ADP + Ethylmalonyl-CoA  (cytosol)
   Genes: (gnl_DSMZ_unitig_0_quiver_consensus_4566761_4568365 or gnl_DSMZ_unitig_0_quiver_consensus_4838445_4840058) and (gnl_DSMZ_unitig_0_quiver_consensus_4569204_4571144 or gnl_DSMZ_unitig_0_quiver_consensus_4842113_4844071)

31. 3-Hydroxy-2-methylpropanoate:NAD+ oxidoreductase, EC 1.1.1.35
   NAD + (2R)-3-hydroxy-2-methylpropanoate <-> H+ + NADH + (2S)-2-methyl-3-oxopropanoate  (cytosol)
   Genes: gnl_DSMZ_unitig_0_quiver_consensus_2001733_2003865 or gnl_DSMZ_unitig_0_quiver_consensus_2122759_2124903 or gnl_DSMZ_unitig_0_quiver_consensus_841034_841906

32. 4-hydroxybutyrate:CoA ligase (AMP-forming), EC 6.2.1.40
   ATP + CoA + 4-Hydroxybutanoate -> PPi + H+ + AMP + 4-Hydroxybutyryl-CoA  (cytosol)
   Genes: gnl_DSMZ_unitig_0_quiver_consensus_2598392_2596794 or gnl_DSMZ_unitig_0_quiver_consensus_3470051_3471631 or gnl_DSMZ_unitig_0_quiver_consensus_5873916_5872237

33. 3-hydroxypropionate:NADP+ oxidoreductase, EC 1.1.1.298
   H+ + NADPH + 3-Oxopropanoate -> NADP + Hydracrylic acid  (cytosol)
   Genes: gnl_DSMZ_unitig_0_quiver_consensus_698245_698985

34. biotin-carboxyl-carrier-protein:carbon-dioxide ligase (ADP-forming), EC 6.3.4.14
   ATP + H2CO3 + Holo-[carboxylase] -> Phosphate + H+ + ADP + Carboxybiotin-carboxyl-carrier protein  (cytosol)
   Genes: gnl_DSMZ_unitig_0_quiver_consensus_4569213_4571141 or gnl_DSMZ_unitig_0_quiver_consensus_4842128_4844068 or gnl_DSMZ_unitig_0_quiver_consensus_5217942_5216593 or gnl_DSMZ_unitig_0_quiver_consensus_6971303_6969963 or gnl_DSMZ_unitig_0_quiver_consensus_762747_761401

35. Acetyl-CoA:carbon-dioxide ligase (ADP-forming), EC 2.1.3.15
   Acetyl-CoA + Carboxybiotin-carboxyl-carrier protein -> Malonyl-CoA + Holo-[carboxylase]  (cytosol)
   Genes: gnl_DSMZ_unitig_0_quiver_consensus_1344597_1345535 and gnl_DSMZ_unitig_0_quiver_consensus_2219596_2220456

Genes: gnl_DSMZ_unitig_0_quiver_consensus_4526029_4527762, gnl_DSMZ_unitig_0_quiver_consensus_4532485_4533471, gnl_DSMZ_unitig_0_quiver_consensus_4536765_4538276, gnl_DSMZ_unitig_0_quiver_consensus_1513526_1514725, gnl_DSMZ_unitig_0_quiver_consensus_2000494_2001696, gnl_DSMZ_unitig_0_quiver_consensus_2124950_2126107, gnl_DSMZ_unitig_0_quiver_consensus_2321746_2320571, gnl_DSMZ_unitig_0_quiver_consensus_3199167_3200357, gnl_DSMZ_unitig_0_quiver_consensus_4998920_4997742, gnl_DSMZ_unitig_0_quiver_consensus_4062040_4060589, gnl_DSMZ_unitig_0_quiver_consensus_819213_820655, gnl_DSMZ_unitig_0_quiver_consensus_839593_841008, gnl_DSMZ_unitig_0_quiver_consensus_2458676_2459650, gnl_DSMZ_unitig_0_quiver_consensus_3199167_3200423, gnl_DSMZ_unitig_0_quiver_consensus_4566761_4568365, gnl_DSMZ_unitig_0_quiver_consensus_4838445_4840058, gnl_DSMZ_unitig_0_quiver_consensus_4569204_4571144, gnl_DSMZ_unitig_0_quiver_consensus_4842113_4844071, gnl_DSMZ_unitig_0_quiver_consensus_2001733_2003865, gnl_DSMZ_unitig_0_quiver_consensus_2122759_2124903, gnl_DSMZ_unitig_0_quiver_consensus_3618203_3617436, gnl_DSMZ_unitig_0_quiver_consensus_5261290_5261757, gnl_DSMZ_unitig_0_quiver_consensus_2864392_2865180, gnl_DSMZ_unitig_0_quiver_consensus_1344597_1345535, gnl_DSMZ_unitig_0_quiver_consensus_2219596_2220456, gnl_DSMZ_unitig_0_quiver_consensus_4569213_4571141, gnl_DSMZ_unitig_0_quiver_consensus_4842128_4844068, gnl_DSMZ_unitig_0_quiver_consensus_5217942_5216593, gnl_DSMZ_unitig_0_quiver_consensus_6971303_6969963, gnl_DSMZ_unitig_0_quiver_consensus_762747_761401, gnl_DSMZ_unitig_0_quiver_consensus_841034_841906, gnl_DSMZ_unitig_0_quiver_consensus_2598392_2596794, gnl_DSMZ_unitig_0_quiver_consensus_3470051_3471631, gnl_DSMZ_unitig_0_quiver_consensus_5873916_5872237, gnl_DSMZ_unitig_0_quiver_consensus_698245_698985

Subsystem: 3-hydroxypropanoate/4-hydroxybutanate cycle